One subsystem of AGORA2 Salmonella enterica subsp enterica serovar Agona str 51 E 09, a genome-scale metabolic model of Salmonella enterica subsp enterica serovar Agona str 51 E 09, version 2.01: 20 reactions and 30 genes.

reaction | equation | compartment | EC | gene rule | PMID
L-aspartate oxidase | L-aspartate + H2O + O2 → Hydrogen peroxide + Ammonium + Oxaloacetate | cytosol | 1.4.3.16 | SA51_RS27095 or WP_000989185.1 | -
L-aspartate oxidase | L-aspartate + Fumarate → H+ + Iminoaspartate + Succinate | cytosol | 1.4.3.16 | - | -
quinolinate synthase | Dihydroxyacetone phosphate + Iminoaspartate → 2 H2O + phosphate + quinolinate(2-) | cytosol | 4.1.99.- | 1265628.3.3885.peg | -
Nicotinate-Nucleotide Diphosphorylase (Carboxylating) | 2 H+ + 5-Phospho-alpha-D-ribose 1-diphosphate + quinolinate(2-) → CO2 + Nicotinate D-ribonucleotide + Diphosphate | cytosol | 2.4.2.19 | 1265628.3.2832.peg | -
Nicotinate-Nucleotide Adenylyltransferase | ATP + H+ + Nicotinate D-ribonucleotide → Deamino-NAD+ + Diphosphate | cytosol | 2.7.7.1, 2.7.7.18 | 1265628.3.4017_4.peg | -
NAD synthase (nh3) | ATP + Deamino-NAD+ + Ammonium → AMP + H+ + NAD+ + Diphosphate | cytosol | 6.3.1.5, 6.3.5.1 | 1265628.3.1934.peg | -
NAD Synthase (Glutamine-Hydrolysing) | ATP + Deamino-NAD+ + L-glutamine + H2O → AMP + L-glutamate + H+ + NAD+ + Diphosphate | cytosol | 6.3.5.1 | WP_000970051.1 | -
Nicotinate-nucleotide dimethylbenzimidazole phosphoribosyltransferase | 5,6-Dimethylbenzimidazole + Nicotinate D-ribonucleotide → N1-(5-Phospho-alpha-D-ribosyl)-5,6-dimethylbenzimidazole + H+ + Nicotinate | cytosol | 2.4.2.21 | WP_001193986.1 or SA51_RS11790 | -
NAPRTase | H+ + Nicotinate + 5-Phospho-alpha-D-ribose 1-diphosphate → Nicotinate D-ribonucleotide + Diphosphate | cytosol | 2.4.2.11 | WP_000191407.1 or SA51_RS15395 | -
Nicotinate D-Ribonucleotide Phosphohydrolase | H2O + Nicotinate D-ribonucleotide → Nicotinate D-ribonucleoside + phosphate | cytosol | 3.1.3.-, 3.1.3.5 | SA51_RS18750 or SA51_RS21365 or SA51_RS13210 | -
nucleotide phosphatase | H+ + Nicotinate + alpha-D-Ribose 1-phosphate ⇌ Nicotinate D-ribonucleoside + phosphate | cytosol | 2.4.2.1 | SA51_RS21060 or (WP_001119748.1 or WP_000224864.1) | -
L-aspartate oxidase | L-aspartate + O2 → Hydrogen peroxide + H+ + Iminoaspartate | cytosol | 1.4.3.16 | 1265628.3.4467.peg | -
NAD Kinase | ATP + NAD+ → ADP + H+ + NADP+ | cytosol | 2.7.1.23 | SA51_RS13720 | -
NAD kinase (dTTP) | dTTP + NAD+ → dTDP + H+ + NADP+ | cytosol | 2.7.1.23 | SA51_RS13720 | -
NADP phosphatase | H2O + NADP+ → NAD+ + phosphate | cytosol | 3.1.3.-, 3.1.3.1, 3.1.3.2 | WP_000830109.1 | -
nicotinamide-nucleotide adenylyltransferase | ATP + H+ + NMN → NAD+ + Diphosphate | cytosol | 2.7.7.1, 2.7.7.18 | SA51_RS21105 or SA51_RS25020 | -
NMN phosphatase | ADP + H+ + NMN → ATP + N-Ribosylnicotinamide | cytosol | 3.1.3.2 | SA51_RS21105 or SA51_RS21420 | -
Purine-Nucleoside Phosphorylase | phosphate + N-Ribosylnicotinamide ⇌ H+ + Nicotinamide + alpha-D-Ribose 1-phosphate | cytosol | 2.4.2.-, 2.4.2.1 | SA51_RS21060 or SA51_RS10440 or (WP_001119748.1 or WP_000224864.1) | -
nicotinamidase | H2O + Nicotinamide → Nicotinate + Ammonium | cytosol | 3.5.1.19 | SA51_RS15845 | -
NAD(P) transhydrogenase (B-specific) | NAD+ + NADPH ⇌ NADH + NADP+ | cytosol | 1.6.1.1 | (SA51_RS19510 or WP_001120791.1) or SA51_RS19375 or (SA51_RS19370 or WP_000014056.1) | -

Subsystem: NAD metabolism